AGORA2 Campylobacter jejuni subsp jejuni S3, a genome-scale metabolic model of Campylobacter jejuni subsp jejuni S3: subsystems with one or two reactions

Ascorbate and aldarate metabolism
1. 2-Dehydro-3-deoxy-L-arabinonate hydro-lyase, EC 4.2.1.43
   2-Dehydro-3-deoxy-L-pentonate → 2,5-Dioxopentanoate + Water  (cytosol)
   Genes: WP_002867271.1 or CJS3_RS07465

Benzoate degradation
1. 4-oxalocrotonate tautomerase, EC 5.3.2.6
   2-Hydroxymuconate ⇌ 4-Oxalocrotonate  (cytosol)
   Genes: CJS3_RS01290
2. 4-carboxymuconolactone decarboxylase, EC 4.1.1.44
   2-Carboxy-2,5-dihydro-5-oxofuran-2-acetate + proton → 5-Oxo-4,5-dihydrofuran-2-acetate + Carbon dioxide  (cytosol)
   Genes: WP_002854779.1

Aminobenzoate degradation
1. 4 hydroxybenzoate carboxy lyase phenol forming
   4-hydroxybenzoate + proton ⇌ Carbon dioxide + Phenol  (cytosol)
   Genes: CJS3_RS04405 or WP_011049792.1 or WP_002867204.1
2. Acylamide aminohydrolase, EC 3.5.1.4
   Benzamide + Water → benzoate + Ammonium  (cytosol)
   Genes: CJS3_RS04915

Plant polysaccharide degradation
1. UDP-apiose:apigenin 7-O-beta-D-glucoside 2-O-beta-D-apiofuranosyltransferase
   Apigenin 7-O-beta-D-glucoside + UDP-apiose ⇌ Apigenin 7-O-[beta-D-apiosyl-(1->2)-beta-D-glucoside] + proton + UDP  (cytosol)
   Genes: CJS3_RS05215

Steroid metabolism
1. Acetyl-CoA:cortisol O-acetyltransferase
   Acetyl-CoA + cortisol ⇌ Coenzyme A + Hydrocortisone acetate  (cytosol)
   Genes: WP_002860746.1

Fatty acid oxidation
1. Acetyl Coenzyme A Acp Transacylase, EC 2.3.1.38
   acyl carrier protein + Acetyl-CoA ⇌ Acetyl-ACP + Coenzyme A  (cytosol)
   Genes: CJS3_RS02165 and (CJS3_RS01560 or CJS3_RS06890)
2. Palmitoyl-CoA:retinol O-acyltransferase
   O2 + Palmitoyl-CoA (n-C16:0CoA) + All-trans-Retinol → Retinyl Palmitate + Coenzyme A + Water  (cytosol)
   Genes: CJS3_RS03655 or WP_014517229.1

Nucleotide salvage pathway
1. Adenine Phosphoribosyltransferase, EC 2.4.2.7, 2.4.2.8
   Adenine + 5-Phospho-alpha-D-ribose 1-diphosphate → AMP + Diphosphate  (cytosol)
   Genes: CJS3_RS04775 or WP_002865899.1
2. uracil phosphoribosyltransferase, EC 2.4.2.9
   5-Phospho-alpha-D-ribose 1-diphosphate + uracil → Diphosphate + UMP  (cytosol)
   Genes: unknown gene and (WP_002867334.1 or CJS3_RS06820)

Transport, extracellular
1. Benzamide diffusion extracellular to periplasm
   Benzamide [extracellular space] ⇌ Benzamide [periplasm]

C5-branched dibasic acid metabolism
1. (3S)-citryl-CoA oxaloacetate-lyase (acetyl-CoA-forming)
   (3S)-Citryl-CoA ⇌ Acetyl-CoA + proton + Oxaloacetate  (cytosol)
   Genes: CJS3_RS04480 or WP_002859925.1

Toluene degradation
1. 4-Carboxymethyl-4-methylbut-2-en-1,4-olide methylmutase
   4-Methylmuconolactone ⇌ 3-Methylmuconolactone  (cytosol)
   Genes: WP_002852194.1

Squalene and cholesterol synthesis
1. Diphosphomevalonate Decarboxylase, Cytosol
   (R)-5-Diphosphomevalonate + ATP → ADP + Carbon dioxide + Isopentenyl diphosphate + hydrogenphosphate  (cytosol)
   Genes: WP_002859305.1
2. (2E,6E)-farnesyl-diphosphate diphosphate-lyase(alpha-farnesene-forming)
   Farnesyl diphosphate ⇌ alpha-Farnesene + Diphosphate  (cytosol)
   Genes: CJS3_RS08455 or WP_002867551.1

Bile acid metabolism
1. Glycodeoxycholate hydrolysis by bile salt hydrolase (EC 3.5.1.24), periplasmatic
   Glycodeoxycholic Acid + Water → deoxycholic acid + Glycine + proton  (periplasm)
2. Taurodeoxycholate hydrolysis by bile salt hydrolase (EC 3.5.1.24), periplasmatic
   Water + Taurodeoxycholic acid → deoxycholic acid + Taurine  (periplasm)

tRNA Charging
1. glutamyl-tRNA reductase, EC 1.2.1.70
   L-Glutamyl-tRNA(Glu) + proton + Nicotinamide adenine dinucleotide phosphate - reduced → L-Glutamate 1-semialdehyde + Nicotinamide adenine dinucleotide phosphate + tRNA (Glu)  (cytosol)
   Genes: CJS3_RS02670 or WP_011049734.1
2. Glutamyl-tRNA synthetase, EC 6.1.1.17
   ATP + L-glutamate + tRNA (Glu) → AMP + L-Glutamyl-tRNA(Glu) + Diphosphate  (cytosol)
   Genes: CJS3_RS06830

Geraniol degradation
1. geranoyl-CoA:carbon-dioxide ligase (ADP-forming)
   ATP + cis-Geranyl-CoA + Bicarbonate ⇌ ADP + proton + Isohexenyl-glutaconyl-CoA + hydrogenphosphate  (cytosol)
   Genes: CJS3_RS08655
2. geranial:NAD+ oxidoreductase
   Water + Nicotinamide adenine dinucleotide + trans-Citral ⇌ Geranic acid + 2 proton + Nicotinamide adenine dinucleotide - reduced  (cytosol)
   Genes: WP_002859182.1 or CJS3_RS05285

Taurine and hypotaurine metabolism
1. 3-Sulfoalanine Carboxy-Lyase, EC 4.1.1.15, 4.1.1.29
   L-cysteate(1-) + proton → Carbon dioxide + Taurine  (cytosol)
   Genes: WP_010891885.1 or CJS3_RS04010
2. L-arginine:taurine amidinotransferase
   L-arginine + Taurine ⇌ Ornithine + Taurocyamine  (cytosol)
   Genes: CJS3_RS01340 or WP_002851728.1

Histone phosphorylation
1. [Protein]-L-serine epimerase
   Protein serine ⇌ [Protein]-D-serine  (cytosol)
   Genes: WP_002856245.1 or CJS3_RS08545
2. ATP:protein-L-histidine N(pi)-phosphotransferase
   ATP + Protein histidine → ADP + proton + Protein N-pros-phosphohistidine  (cytosol)
   Genes: WP_002864740.1 or CJS3_RS03660

Nicotine degradation
1. Methylitaconate delta2-delta3-isomerase
   Methylitaconate ⇌ 2,3-Dimethylmaleate  (cytosol)
   Genes: WP_014517246.1

Limonene and pinene degradation
1. cis-2-Methyl-5-isopropylhexa-2,5-dienal dehydrogenase
   cis-2-Methyl-5-isopropylhexa-2,5-dienal + Water + Nicotinamide adenine dinucleotide ⇌ cis-2-Methyl-5-isopropylhexa-2,5-dienoic acid + 2 proton + Nicotinamide adenine dinucleotide - reduced  (cytosol)
   Genes: CJS3_RS05285 or WP_002859182.1
2. trans-2-Methyl-5-isopropylhexa-2,5-dienal dehydrogenase
   Water + Nicotinamide adenine dinucleotide + trans-2-Methyl-5-isopropylhexa-2,5-dienal ⇌ 2 proton + Nicotinamide adenine dinucleotide - reduced + trans-2-Methyl-5-isopropylhexa-2,5-dienoic acid  (cytosol)
   Genes: WP_002859182.1 or CJS3_RS05285

Naphthalene degradation
1. Spore photoproduct lyase (EC 4.1.99.-)
   2-Methylnaphthalene + Fumarate → Naphthyl-2-methyl-succinic acid  (cytosol)
   Genes: WP_002852104.1

Cyanoamino acid metabolism
1. (Z)-phenylacetaldehyde-oxime hydro-lyase
   (Z)-Phenylacetaldehyde oxime ⇌ Benzyl cyanide + Water  (cytosol)
   Genes: WP_002867456.1 or CJS3_RS04670

Oxidative phosphorylation
1. Inorganic Diphosphatase, EC 3.6.1.1
   Water + Diphosphate → proton + 2 hydrogenphosphate  (cytosol)
   Genes: CJS3_RS03140 or WP_002867724.1

Carbon fixation in photosynthetic organisms
1. Sedoheptulose 1,7-bisphosphate 1-phosphohydrolase
   Water + Sedoheptulose 1,7-bisphosphate → hydrogenphosphate + Sedoheptulose 7-phosphate  (cytosol)
   Genes: CJS3_RS08260

Starch and sucrose metabolism
1. Sucrose:sucrose 1F-beta-D-fructosyltransferase
   2 Sucrose ⇌ 1F-beta-D-Fructosylsucrose + D-glucose  (cytosol)
   Genes: WP_002852389.1 or WP_002900812.1 or CJS3_RS01100

Isoquinoline alkaloid biosynthesis
1. S-Adenosyl-L-methionine:unsaturated-phospholipid methyltransferase
   S-Adenosyl-L-methionine + Phospholipid olefinic fatty acid ⇌ S-Adenosyl-L-homocysteine + proton + Phospholipid methylene fatty acid  (cytosol)
   Genes: CJS3_RS01540

Selenoamino acid metabolism
1. Selenophosphate Synthase, EC 2.7.9.3
   ATP + Water + Selenide → AMP + hydrogenphosphate + Selenophosphate  (cytosol)
   Genes: CJS3_RS07790

Bile acid synthesis
1. Alcohol Dehydrogenase Bile Acid Biosynthesis
   Nicotinamide adenine dinucleotide + 5beta-cholestane-3alpha,7alpha,26-triol ⇌ proton + Nicotinamide adenine dinucleotide - reduced + 3alpha,7alpha-dihydroxy-5beta-cholestan-26-al  (cytosol)
   Genes: CJS3_RS07995 or WP_002841626.1